A KEGG organism pathway
Organism: Mycoplasma leachii 99/014/6 (Prokaryotes > Bacteria > Mycoplasmatota > Mycoplasma)
Derived from the reference map by orthology, which does not show that the pathway is active here.

Genes:
- secY (MLEA_006550): Preprotein translocase subunit secY [K03076]
- MLEA_001090: Preprotein translocase, SecG subunit, putative [K03075]
- MLEA_003140: Membrane protein, putative [K12257]
- MLEA_009380: Membrane protein OxaA [K03217]
- secA (MLEA_000500): Protein translocase subunit secA [K03070; EC 7.4.2.8]
- ffh (MLEA_005360): Signal recognition particle M54 protein [K03106; EC 3.6.5.4]
- ftsY (MLEA_002950): Signal recognition particle-docking protein FtsY [K03110]
- lspA (MLEA_002090): Signal peptidase (SPase) II [K03101; EC 3.4.23.36]

Name of this pathway: Protein export - Mycoplasma leachii 99/014/6
KEGG pathway mlh03060
Class: Genetic Information Processing > Folding, sorting and degradation
